AGORA2 Escherichia coli 2730350: Phenylalanine metabolism
Organism: Escherichia coli 2730350
34 reactions and 38 genes.

reaction | equation | compartment | EC | gene rule | PMID
3HCINNMH: 3-hydroxycinnamate hydroxylase | 3-hydroxycinnamic acid + proton + Nicotinamide adenine dinucleotide - reduced + O2 → 2,3-dihydroxicinnamic acid + Water + Nicotinamide adenine dinucleotide | cytosol | 1.14.13.- | EC2730350_RS01575 | -
DHCINDO: 2,3-dihydroxycinnamate 1,2-dioxygenase | 2,3-dihydroxicinnamic acid + O2 → proton + 2-hydroxy-6-ketononatrienedioate | cytosol | 1.13.11.16 | EC2730350_RS01580 | -
HKNTDH: 2-hydroxy-6-ketononotrienedioate hydrolase | Water + 2-hydroxy-6-ketononatrienedioate → Fumarate + proton + 2-Oxopent-4-enoate | cytosol | 3.7.1.14 | EC2730350_RS01585 | -
OP4ENH: 2-oxopent-4-enoate hydratase | Water + 2-Oxopent-4-enoate → 4-Hydroxy-2-oxopentanoate | cytosol | 4.2.1.80 | WP_000160734.1 or EC2730350_RS01590 | -
HOPNTAL: 4-hydroxy-2-oxopentanoate aldolase | 4-Hydroxy-2-oxopentanoate → Acetaldehyde + Pyruvate | cytosol | 4.1.3.39 | (EC2730350_RS01600 or WP_001013496.1) or (WP_001013496.1 or EC2730350_RS01600) | -
3HPPPNH: 3-(3-hydroxy-phenyl)propionate hydroxylase | 3-(3-hydroxy-phenyl)propionate + proton + Nicotinamide adenine dinucleotide - reduced + O2 → 3-(2,3-Dihydroxyphenyl)propanoate + Water + Nicotinamide adenine dinucleotide | cytosol | 1.14.13.- | EC2730350_RS01575 | -
HPPPNDO: 2,3-dihydroxypheylpropionate 1,2-dioxygenase | 3-(2,3-Dihydroxyphenyl)propanoate + O2 → proton + 2-Hydroxy-6-oxonona-2,4-diene-1,9-dioate | cytosol | 1.13.11.16 | EC2730350_RS01580 | -
HKNDDH: 2-hydroxy-6-ketonona-2,4-dienedioic acid hydrolase | Water + 2-Hydroxy-6-oxonona-2,4-diene-1,9-dioate → proton + 2-Oxopent-4-enoate + Succinate | cytosol | 3.7.1.- | EC2730350_RS01585 | -
CINNDO: Cinnamate dioxygenase | trans-Cinnamate + proton + Nicotinamide adenine dinucleotide - reduced + O2 → cis-3-(3-carboxyethenyl)-3,5-cyclohexadiene-1,2-diol + Nicotinamide adenine dinucleotide | cytosol | 1.14.12.19, 1.14.12.- | EC2730350_RS12860 or EC2730350_RS12865 | -
DHCIND: 2,3-dihydroxycinnamate dehydrogenase | cis-3-(3-carboxyethenyl)-3,5-cyclohexadiene-1,2-diol + Nicotinamide adenine dinucleotide → 2,3-dihydroxicinnamic acid + proton + Nicotinamide adenine dinucleotide - reduced | cytosol | 1.3.1.87 | EC2730350_RS12875 | -
DDPA: 3-deoxy-D-arabino-heptulosonate 7-phosphate synthetase | D-Erythrose 4-phosphate + Water + Phosphoenolpyruvate → 2-Dehydro-3-deoxy-D-arabino-heptonate 7-phosphate + hydrogenphosphate | cytosol | 4.1.2.15 | (EC2730350_RS13210 or EC2730350_RS03655 or EC2730350_RS08595) and unknown genes | -
DHQS: 3-dehydroquinate synthase | 2-Dehydro-3-deoxy-D-arabino-heptonate 7-phosphate → 3-Dehydroquinate + hydrogenphosphate | cytosol | 4.2.3.4 | EC2730350_RS17400 or WP_000439841.1 | -
DHQTi: 3-dehydroquinate dehydratase, irreversible | 3-Dehydroquinate → 3-Dehydroshikimate + Water | cytosol | 4.2.1.10 | EC2730350_RS08530 | -
SHK3Dr: shikimate dehydrogenase | 3-Dehydroshikimate + proton + Nicotinamide adenine dinucleotide phosphate - reduced ⇌ Nicotinamide adenine dinucleotide phosphate + Shikimate | cytosol | 1.1.1.25 | EC2730350_RS17110 or EC2730350_RS08525 or WP_000451239.1 or WP_000383469.1 | -
SHK3OR: shikimate:NAD+ 3-oxidoreductase | Nicotinamide adenine dinucleotide + Shikimate ⇌ 3-Dehydroshikimate + proton + Nicotinamide adenine dinucleotide - reduced | cytosol | - | WP_000383469.1 | -
SHKK: shikimate kinase | ATP + Shikimate → ADP + proton + Shikimate 5-phosphate | cytosol | 2.7.1.71 | 1116005.3.3390_1.peg or 1116005.3.355_3.peg | -
PSCVT: 3-phosphoshikimate 1-carboxyvinyltransferase | Phosphoenolpyruvate + Shikimate 5-phosphate ⇌ 5-O-(1-Carboxyvinyl)-3-phosphoshikimate + hydrogenphosphate | cytosol | 2.5.1.19 | 1116005.3.918.peg | -
CHORS: chorismate synthase | 5-O-(1-Carboxyvinyl)-3-phosphoshikimate → chorismate + hydrogenphosphate | cytosol | 4.2.3.5 | 1116005.3.2329_9.peg | -
CHORM: chorismate mutase | chorismate → Prephenate | cytosol | 5.4.99.5 | 1116005.3.2579_10_13.peg or 1116005.3.2580_10_23.peg | -
LAGAT: L-arogenate aminotransferase | L-Arogenate + 2-Oxoglutarate ⇌ L-glutamate + Prephenate | cytosol | - | EC2730350_RS15835 or WP_001297164.1 | -
DHPHEOGAT: 3,4-Dihydroxy-L-phenylalanine:2-oxoglutarate aminotransferase | 2 L-dopa + 2 2-Oxoglutarate ⇌ 2 3-(4-hydroxyphenyl)pyruvate + 2 L-glutamate + O2 | cytosol | - | WP_001391336.1 | -
PHETA1: Phenylalanine Transaminase | 2-Oxoglutarate + L-phenylalanine ⇌ L-glutamate + keto-phenylpyruvate | cytosol | 2.6.1.1, 2.6.1.42, 2.6.1.5, 2.6.1.57, 2.6.1.58, 2.6.1.9 | 1116005.3.2019_20.peg or 1116005.3.4097_16.peg or 1116005.3.938_21.peg | -
PPOR: Phenylpyruvate:Oxygen Oxidoreductase (Hydroxylating, Decarboxylating) | O2 + keto-phenylpyruvate → 2-Hydroxyphenylacetate + Carbon dioxide | cytosol | 1.13.11.27 | EC2730350_RS22010 or EC2730350_RS22010 | -
LARGNAT: L-arogenate:2-oxoglutarate aminotransferase | L-Arogenate + Oxaloacetate ⇌ L-aspartate + Prephenate | cytosol | 2.6.1.57 | 1116005.3.2019_20.peg or 1116005.3.4097_16.peg or 1116005.3.938_21.peg | -
PPNDH: prephenate dehydratase | proton + Prephenate → Carbon dioxide + Water + keto-phenylpyruvate | cytosol | 4.2.1.51 | 1116005.3.2579_10_13.peg | -
QUI3OR: L-quinate:NADP+ 3-oxidoreductase | Nicotinamide adenine dinucleotide phosphate + Quinate ⇌ 3-Dehydroquinate + proton + Nicotinamide adenine dinucleotide phosphate - reduced | cytosol | - | WP_000383469.1 | -
QUI5OR: Quinate:NAD+ 5-oxidoreductase | Nicotinamide adenine dinucleotide + Quinate ⇌ 3-Dehydroquinate + proton + Nicotinamide adenine dinucleotide - reduced | cytosol | - | WP_000383469.1 | -
MELTOX: Melilotate 3-monooxygenase | proton + Melilotate + Nicotinamide adenine dinucleotide - reduced + O2 → 3-(2,3-Dihydroxyphenyl)propanoate + Water + Nicotinamide adenine dinucleotide | cytosol | 1.14.13.4 | EC2730350_RS01575 | -
PACCOAL: Phenylacetate Coenzyme A Ligase | ATP + Coenzyme A + phenylacetate → AMP + phenylacetyl-CoA(4-) + Diphosphate | cytosol | 6.2.1.30 | EC2730350_RS07195 | -
PHACOAO: predicted multicomponent oxygenase/reductase subunit for phenylacetic acid degradation | Water + O2 + phenylacetyl-CoA(4-) → cis-dihydrodiol derivative of phenylacetyl-CoA | cytosol | 1.14.13.149 | - | -
KACOAT2: Beta-ketoadipyl-CoA thiolase | Coenzyme A + cis-dihydrodiol derivative of phenylacetyl-CoA + Water → Acetyl-CoA + 3-hydroxyadipyl-CoA | cytosol | 2.3.1.16 | - | -
PHYCBOXL: L-Phenylalanine Carboxy-Lyase | proton + L-phenylalanine → Carbon dioxide + 2-phenylethanamine | cytosol | 4.1.1.28, 4.1.1.53 | WP_001005579.1 or EC2730350_RS20515 | -
PPPNDO: Phenylpropanoate Dioxygenase | proton + Nicotinamide adenine dinucleotide - reduced + O2 + Phenylpropanoate → cis-3-(3-carboxyethyl)-3,5-cyclohexadiene-1,2-diol + Nicotinamide adenine dinucleotide | cytosol | 1.14.12.19 | EC2730350_RS12860 or EC2730350_RS12865 or (EC2730350_RS12870 and EC2730350_RS12880) | -
DHPPD: 2,3-dihydroxyphenylpropionate dehydrogenase | cis-3-(3-carboxyethyl)-3,5-cyclohexadiene-1,2-diol + Nicotinamide adenine dinucleotide → 3-(2,3-Dihydroxyphenyl)propanoate + proton + Nicotinamide adenine dinucleotide - reduced | cytosol | 1.3.1.87 | EC2730350_RS12875 | -